A KEGG organism pathway
Organism: Metapseudomonas lalkuanensis (Prokaryotes > Bacteria > other Gammaproteobacteria > Metapseudomonas)
Genes are placed on KEGG's reference pathway by orthology. The organism may not use every step.

## Reaction sequence 1
Step 1: Acetyl-[acyl-carrier protein] + Malonyl-[acyl-carrier protein] => Acetoacetyl-[acp]. Acetyl-[acyl-carrier protein] + Malonyl-[acyl-carrier protein] <=> Acetoacetyl-[acp] + CO2 + Acyl-carrier protein (R04355, EC 2.3.1.179, 2.3.1.41). Catalysed by 3-oxoacyl-[acyl-carrier-protein] synthase I: fabB (FXN65_10190); 3-oxoacyl-[acyl-carrier-protein] synthase II: fabF (FXN65_18605).
Step 2: Acetoacetyl-[acp] => (3R)-3-Hydroxybutanoyl-[acyl-carrier protein]. (3R)-3-Hydroxybutanoyl-[acyl-carrier protein] + NADP+ <=> Acetoacetyl-[acp] + NADPH + H+ (R04533, EC 1.1.1.100). Catalysed by 3-oxoacyl-[acyl-carrier protein] reductase: FXN65_06715, FXN65_07555, FXN65_09000, FXN65_11985, FXN65_12795, fabG (FXN65_18615), FXN65_22710, FXN65_24620.
Step 3: (3R)-3-Hydroxybutanoyl-[acyl-carrier protein] => But-2-enoyl-[acyl-carrier protein]. (3R)-3-Hydroxybutanoyl-[acyl-carrier protein] <=> But-2-enoyl-[acyl-carrier protein] + H2O (R04428, EC 4.2.1.59). Catalysed by 3-hydroxyacyl-[acyl-carrier protein] dehydratase / trans-2-decenoyl-[acyl-carrier protein] isomerase: fabA (FXN65_10195); 3-hydroxyacyl-[acyl-carrier-protein] dehydratase: fabZ (FXN65_21890).
Step 4: But-2-enoyl-[acyl-carrier protein] => Butyryl-[acp]. Butyryl-[acp] + NAD+ <=> But-2-enoyl-[acyl-carrier protein] + NADH + H+ (R04429, EC 1.3.1.9). Catalysed by enoyl-[acyl-carrier protein] reductase I: FXN65_18000. Alternatively: Butyryl-[acp] + NADP+ <=> But-2-enoyl-[acyl-carrier protein] + NADPH + H+ (R04430, EC 1.3.1.10). Catalysed by enoyl-[acyl-carrier protein] reductase I: FXN65_18000.
Step 5: Butyryl-[acp] + Malonyl-[acyl-carrier protein] => 3-Oxohexanoyl-[acp]. Butyryl-[acp] + Malonyl-[acyl-carrier protein] <=> 3-Oxohexanoyl-[acp] + CO2 + Acyl-carrier protein (R04952, EC 2.3.1.179, 2.3.1.41). Catalysed by 3-oxoacyl-[acyl-carrier-protein] synthase I: fabB; 3-oxoacyl-[acyl-carrier-protein] synthase II: fabF.
Step 6: 3-Oxohexanoyl-[acp] => (3R)-3-Hydroxyhexanoyl-[acyl-carrier protein]. (3R)-3-Hydroxyhexanoyl-[acyl-carrier protein] + NADP+ <=> 3-Oxohexanoyl-[acp] + NADPH + H+ (R04953, EC 1.1.1.100). Catalysed by 3-oxoacyl-[acyl-carrier protein] reductase: FXN65_06715, FXN65_07555, FXN65_09000, FXN65_11985, FXN65_12795, fabG, FXN65_22710, FXN65_24620.
Step 7: (3R)-3-Hydroxyhexanoyl-[acyl-carrier protein] => trans-Hex-2-enoyl-[acp]. (3R)-3-Hydroxyhexanoyl-[acyl-carrier protein] <=> trans-Hex-2-enoyl-[acp] + H2O (R04954, EC 4.2.1.59). Catalysed by 3-hydroxyacyl-[acyl-carrier protein] dehydratase / trans-2-decenoyl-[acyl-carrier protein] isomerase: fabA; 3-hydroxyacyl-[acyl-carrier-protein] dehydratase: fabZ.
Step 8: trans-Hex-2-enoyl-[acp] => Hexanoyl-[acp]. Hexanoyl-[acp] + NAD+ <=> trans-Hex-2-enoyl-[acp] + NADH + H+ (R04955, EC 1.3.1.9). Catalysed by enoyl-[acyl-carrier protein] reductase I: FXN65_18000. Alternatively: Hexanoyl-[acp] + NADP+ <=> trans-Hex-2-enoyl-[acp] + NADPH + H+ (R04956, EC 1.3.1.10). Catalysed by enoyl-[acyl-carrier protein] reductase I: FXN65_18000.
Step 9: Hexanoyl-[acp] + Malonyl-[acyl-carrier protein] => 3-Oxooctanoyl-[acp]. Hexanoyl-[acp] + Malonyl-[acyl-carrier protein] <=> 3-Oxooctanoyl-[acp] + CO2 + Acyl-carrier protein (R04957, EC 2.3.1.179, 2.3.1.41). Catalysed by 3-oxoacyl-[acyl-carrier-protein] synthase I: fabB; 3-oxoacyl-[acyl-carrier-protein] synthase II: fabF.
Step 10: 3-Oxooctanoyl-[acp] => (3R)-3-Hydroxyoctanoyl-[acyl-carrier protein]. (3R)-3-Hydroxyoctanoyl-[acyl-carrier protein] + NADP+ <=> 3-Oxooctanoyl-[acp] + NADPH + H+ (R04536, EC 1.1.1.100). Catalysed by 3-oxoacyl-[acyl-carrier protein] reductase: FXN65_06715, FXN65_07555, FXN65_09000, FXN65_11985, FXN65_12795, fabG, FXN65_22710, FXN65_24620.
Step 11: (3R)-3-Hydroxyoctanoyl-[acyl-carrier protein] => trans-Oct-2-enoyl-[acp]. (3R)-3-Hydroxyoctanoyl-[acyl-carrier protein] <=> trans-Oct-2-enoyl-[acp] + H2O (R04537, EC 4.2.1.59). Catalysed by 3-hydroxyacyl-[acyl-carrier protein] dehydratase / trans-2-decenoyl-[acyl-carrier protein] isomerase: fabA; 3-hydroxyacyl-[acyl-carrier-protein] dehydratase: fabZ.
Step 12: trans-Oct-2-enoyl-[acp] => Octanoyl-[acp]. Octanoyl-[acp] + NAD+ <=> trans-Oct-2-enoyl-[acp] + NADH + H+ (R04958, EC 1.3.1.9). Catalysed by enoyl-[acyl-carrier protein] reductase I: FXN65_18000. Alternatively: Octanoyl-[acp] + NADP+ <=> trans-Oct-2-enoyl-[acp] + NADPH + H+ (R04959, EC 1.3.1.10). Catalysed by enoyl-[acyl-carrier protein] reductase I: FXN65_18000.
Step 13: Octanoyl-[acp] + Malonyl-[acyl-carrier protein] => 3-Oxodecanoyl-[acp]. Octanoyl-[acp] + Malonyl-[acyl-carrier protein] <=> 3-Oxodecanoyl-[acp] + CO2 + Acyl-carrier protein (R04960, EC 2.3.1.179, 2.3.1.41). Catalysed by 3-oxoacyl-[acyl-carrier-protein] synthase I: fabB; 3-oxoacyl-[acyl-carrier-protein] synthase II: fabF.
Step 14: 3-Oxodecanoyl-[acp] => (3R)-3-Hydroxydecanoyl-[acyl-carrier protein]. (3R)-3-Hydroxydecanoyl-[acyl-carrier protein] + NADP+ <=> 3-Oxodecanoyl-[acp] + NADPH (R04534, EC 1.1.1.100). Catalysed by 3-oxoacyl-[acyl-carrier protein] reductase: FXN65_06715, FXN65_07555, FXN65_09000, FXN65_11985, FXN65_12795, fabG, FXN65_22710, FXN65_24620.
Step 15: (3R)-3-Hydroxydecanoyl-[acyl-carrier protein] => trans-Dec-2-enoyl-[acp]. (3R)-3-Hydroxydecanoyl-[acyl-carrier protein] <=> trans-Dec-2-enoyl-[acp] + H2O (R04535, EC 4.2.1.59). Catalysed by 3-hydroxyacyl-[acyl-carrier protein] dehydratase / trans-2-decenoyl-[acyl-carrier protein] isomerase: fabA; 3-hydroxyacyl-[acyl-carrier-protein] dehydratase: fabZ.
Step 16: trans-Dec-2-enoyl-[acp] => Decanoyl-[acp]. Decanoyl-[acp] + NAD+ <=> trans-Dec-2-enoyl-[acp] + NADH + H+ (R04961, EC 1.3.1.9). Catalysed by enoyl-[acyl-carrier protein] reductase I: FXN65_18000. Alternatively: Decanoyl-[acp] + NADP+ <=> trans-Dec-2-enoyl-[acp] + NADPH + H+ (R04962, EC 1.3.1.10). Catalysed by enoyl-[acyl-carrier protein] reductase I: FXN65_18000.
Step 17: Decanoyl-[acp] + Malonyl-[acyl-carrier protein] => 3-Oxododecanoyl-[acp]. Decanoyl-[acp] + Malonyl-[acyl-carrier protein] <=> 3-Oxododecanoyl-[acp] + CO2 + Acyl-carrier protein (R04963, EC 2.3.1.179, 2.3.1.41). Catalysed by 3-oxoacyl-[acyl-carrier-protein] synthase I: fabB; 3-oxoacyl-[acyl-carrier-protein] synthase II: fabF.
Step 18: 3-Oxododecanoyl-[acp] => (3R)-3-Hydroxydodecanoyl-[acyl-carrier protein]. (3R)-3-Hydroxydodecanoyl-[acyl-carrier protein] + NADP+ <=> 3-Oxododecanoyl-[acp] + NADPH + H+ (R04964, EC 1.1.1.100). Catalysed by 3-oxoacyl-[acyl-carrier protein] reductase: FXN65_06715, FXN65_07555, FXN65_09000, FXN65_11985, FXN65_12795, fabG, FXN65_22710, FXN65_24620.
Step 19: (3R)-3-Hydroxydodecanoyl-[acyl-carrier protein] => trans-Dodec-2-enoyl-[acp]. (3R)-3-Hydroxydodecanoyl-[acyl-carrier protein] <=> trans-Dodec-2-enoyl-[acp] + H2O (R04965, EC 4.2.1.59). Catalysed by 3-hydroxyacyl-[acyl-carrier protein] dehydratase / trans-2-decenoyl-[acyl-carrier protein] isomerase: fabA; 3-hydroxyacyl-[acyl-carrier-protein] dehydratase: fabZ.
Step 20: trans-Dodec-2-enoyl-[acp] => Dodecanoyl-[acyl-carrier protein]. Dodecanoyl-[acyl-carrier protein] + NAD+ <=> trans-Dodec-2-enoyl-[acp] + NADH + H+ (R04724, EC 1.3.1.9). Catalysed by enoyl-[acyl-carrier protein] reductase I: FXN65_18000. Alternatively: Dodecanoyl-[acyl-carrier protein] + NADP+ <=> trans-Dodec-2-enoyl-[acp] + NADPH + H+ (R04725, EC 1.3.1.10). Catalysed by enoyl-[acyl-carrier protein] reductase I: FXN65_18000.
Step 21: Dodecanoyl-[acyl-carrier protein] + Malonyl-[acyl-carrier protein] => 3-Oxotetradecanoyl-[acp]. Dodecanoyl-[acyl-carrier protein] + Malonyl-[acyl-carrier protein] <=> 3-Oxotetradecanoyl-[acp] + CO2 + Acyl-carrier protein (R04726, EC 2.3.1.179, 2.3.1.41). Catalysed by 3-oxoacyl-[acyl-carrier-protein] synthase I: fabB; 3-oxoacyl-[acyl-carrier-protein] synthase II: fabF.
Step 22: 3-Oxotetradecanoyl-[acp] => (3R)-3-Hydroxytetradecanoyl-[acyl-carrier protein]. (3R)-3-Hydroxytetradecanoyl-[acyl-carrier protein] + NADP+ <=> 3-Oxotetradecanoyl-[acp] + NADPH + H+ (R04566, EC 1.1.1.100). Catalysed by 3-oxoacyl-[acyl-carrier protein] reductase: FXN65_06715, FXN65_07555, FXN65_09000, FXN65_11985, FXN65_12795, fabG, FXN65_22710, FXN65_24620.
Step 23: (3R)-3-Hydroxytetradecanoyl-[acyl-carrier protein] => trans-Tetradec-2-enoyl-[acp]. (3R)-3-Hydroxytetradecanoyl-[acyl-carrier protein] <=> trans-Tetradec-2-enoyl-[acp] + H2O (R04568, EC 4.2.1.59). Catalysed by 3-hydroxyacyl-[acyl-carrier protein] dehydratase / trans-2-decenoyl-[acyl-carrier protein] isomerase: fabA; 3-hydroxyacyl-[acyl-carrier-protein] dehydratase: fabZ.
Step 24: trans-Tetradec-2-enoyl-[acp] => Tetradecanoyl-[acp]. Tetradecanoyl-[acp] + NAD+ <=> trans-Tetradec-2-enoyl-[acp] + NADH + H+ (R04966, EC 1.3.1.9). Catalysed by enoyl-[acyl-carrier protein] reductase I: FXN65_18000. Alternatively: Tetradecanoyl-[acp] + NADP+ <=> trans-Tetradec-2-enoyl-[acp] + NADPH + H+ (R04967, EC 1.3.1.10). Catalysed by enoyl-[acyl-carrier protein] reductase I: FXN65_18000.
Step 25: Tetradecanoyl-[acp] + Malonyl-[acyl-carrier protein] => 3-Oxohexadecanoyl-[acp]. Tetradecanoyl-[acp] + Malonyl-[acyl-carrier protein] <=> 3-Oxohexadecanoyl-[acp] + CO2 + Acyl-carrier protein (R04968, EC 2.3.1.179, 2.3.1.41). Catalysed by 3-oxoacyl-[acyl-carrier-protein] synthase I: fabB; 3-oxoacyl-[acyl-carrier-protein] synthase II: fabF.
Step 26: 3-Oxohexadecanoyl-[acp] => (3R)-3-Hydroxypalmitoyl-[acyl-carrier protein]. (3R)-3-Hydroxypalmitoyl-[acyl-carrier protein] + NADP+ <=> 3-Oxohexadecanoyl-[acp] + NADPH + H+ (R04543, EC 1.1.1.100). Catalysed by 3-oxoacyl-[acyl-carrier protein] reductase: FXN65_06715, FXN65_07555, FXN65_09000, FXN65_11985, FXN65_12795, fabG, FXN65_22710, FXN65_24620.
Step 27: (3R)-3-Hydroxypalmitoyl-[acyl-carrier protein] => trans-Hexadec-2-enoyl-[acp]. (3R)-3-Hydroxypalmitoyl-[acyl-carrier protein] <=> trans-Hexadec-2-enoyl-[acp] + H2O (R04544, EC 4.2.1.59). Catalysed by 3-hydroxyacyl-[acyl-carrier protein] dehydratase / trans-2-decenoyl-[acyl-carrier protein] isomerase: fabA; 3-hydroxyacyl-[acyl-carrier-protein] dehydratase: fabZ.
Step 28: trans-Hexadec-2-enoyl-[acp] => Hexadecanoyl-[acp]. Hexadecanoyl-[acp] + NAD+ <=> trans-Hexadec-2-enoyl-[acp] + NADH + H+ (R04969, EC 1.3.1.9). Catalysed by enoyl-[acyl-carrier protein] reductase I: FXN65_18000. Alternatively: Hexadecanoyl-[acp] + NADP+ <=> trans-Hexadec-2-enoyl-[acp] + NADPH + H+ (R04970, EC 1.3.1.10). Catalysed by enoyl-[acyl-carrier protein] reductase I: FXN65_18000.

## Reaction sequence 2
Step 1: Palmitoyl-CoA => trans-Hexadec-2-enoyl-CoA. Palmitoyl-CoA + FAD <=> trans-Hexadec-2-enoyl-CoA + FADH2 (R01279, EC 1.3.8.7, 1.3.8.8, 1.3.99.-). Catalysed by acyl-CoA dehydrogenase: FXN65_08180, FXN65_11850, FXN65_13730, FXN65_18880, FXN65_25580; long-chain-acyl-CoA dehydrogenase: FXN65_04895, FXN65_19650; acyl-CoA dehydrogenase: FXN65_16730.
Step 2: trans-Hexadec-2-enoyl-CoA <=> (S)-3-Hydroxyhexadecanoyl-CoA. (S)-3-Hydroxyhexadecanoyl-CoA <=> trans-Hexadec-2-enoyl-CoA + H2O (R04738, EC 4.2.1.17). Catalysed by enoyl-CoA hydratase: FXN65_11715, FXN65_11840, FXN65_16310; 3-hydroxyacyl-CoA dehydrogenase / enoyl-CoA hydratase / 3-hydroxybutyryl-CoA epimerase: FXN65_17080; 3-hydroxyacyl-CoA dehydrogenase / enoyl-CoA hydratase / 3-hydroxybutyryl-CoA epimerase / enoyl-CoA isomerase: fadB (FXN65_09810).
Step 3: (S)-3-Hydroxyhexadecanoyl-CoA <=> 3-Oxopalmitoyl-CoA. (S)-3-Hydroxyhexadecanoyl-CoA + NAD+ <=> 3-Oxopalmitoyl-CoA + NADH + H+ (R04737, EC 1.1.1.35). Catalysed by 3-hydroxyacyl-CoA dehydrogenase / enoyl-CoA hydratase / 3-hydroxybutyryl-CoA epimerase: FXN65_17080; 3-hydroxyacyl-CoA dehydrogenase / enoyl-CoA hydratase / 3-hydroxybutyryl-CoA epimerase / enoyl-CoA isomerase: fadB; 3-hydroxyacyl-CoA dehydrogenase: FXN65_13170.
Step 4: 3-Oxopalmitoyl-CoA <=> Tetradecanoyl-CoA + Acetyl-CoA. Tetradecanoyl-CoA + Acetyl-CoA <=> CoA + 3-Oxopalmitoyl-CoA (R03991, EC 2.3.1.16). Catalysed by acetyl-CoA acyltransferase: FXN65_06340, FXN65_06395, FXN65_12695, FXN65_13165, FXN65_06215, fadA (FXN65_09815), FXN65_18860.
Step 5: Tetradecanoyl-CoA => trans-Tetradec-2-enoyl-CoA. Tetradecanoyl-CoA + FAD <=> trans-Tetradec-2-enoyl-CoA + FADH2 (R03990, EC 1.3.8.7, 1.3.8.8, 1.3.99.-). Catalysed by acyl-CoA dehydrogenase: FXN65_08180, FXN65_11850, FXN65_13730, FXN65_18880, FXN65_25580; long-chain-acyl-CoA dehydrogenase: FXN65_04895, FXN65_19650; acyl-CoA dehydrogenase: FXN65_16730.
Step 6: trans-Tetradec-2-enoyl-CoA <=> (S)-3-Hydroxytetradecanoyl-CoA. (S)-3-Hydroxytetradecanoyl-CoA <=> trans-Tetradec-2-enoyl-CoA + H2O (R04740, EC 4.2.1.17). Catalysed by enoyl-CoA hydratase: FXN65_11715, FXN65_11840, FXN65_16310; 3-hydroxyacyl-CoA dehydrogenase / enoyl-CoA hydratase / 3-hydroxybutyryl-CoA epimerase: FXN65_17080; 3-hydroxyacyl-CoA dehydrogenase / enoyl-CoA hydratase / 3-hydroxybutyryl-CoA epimerase / enoyl-CoA isomerase: fadB.
Step 7: (S)-3-Hydroxytetradecanoyl-CoA <=> 3-Oxotetradecanoyl-CoA. (S)-3-Hydroxytetradecanoyl-CoA + NAD+ <=> 3-Oxotetradecanoyl-CoA + NADH (R04739, EC 1.1.1.35). Catalysed by 3-hydroxyacyl-CoA dehydrogenase / enoyl-CoA hydratase / 3-hydroxybutyryl-CoA epimerase: FXN65_17080; 3-hydroxyacyl-CoA dehydrogenase / enoyl-CoA hydratase / 3-hydroxybutyryl-CoA epimerase / enoyl-CoA isomerase: fadB; 3-hydroxyacyl-CoA dehydrogenase: FXN65_13170.
Step 8: 3-Oxotetradecanoyl-CoA <=> Lauroyl-CoA + Acetyl-CoA. Lauroyl-CoA + Acetyl-CoA <=> CoA + 3-Oxotetradecanoyl-CoA (R03858, EC 2.3.1.16). Catalysed by acetyl-CoA acyltransferase: FXN65_06340, FXN65_06395, FXN65_12695, FXN65_13165, FXN65_06215, fadA, FXN65_18860.
Step 9: Lauroyl-CoA => 2-trans-Dodecenoyl-CoA. Lauroyl-CoA + FAD <=> 2-trans-Dodecenoyl-CoA + FADH2 (R03857, EC 1.3.8.7, 1.3.8.8, 1.3.99.-). Catalysed by acyl-CoA dehydrogenase: FXN65_08180, FXN65_11850, FXN65_13730, FXN65_18880, FXN65_25580; long-chain-acyl-CoA dehydrogenase: FXN65_04895, FXN65_19650; acyl-CoA dehydrogenase: FXN65_16730.
Step 10: 2-trans-Dodecenoyl-CoA <=> (S)-3-Hydroxydodecanoyl-CoA. (S)-3-Hydroxydodecanoyl-CoA <=> 2-trans-Dodecenoyl-CoA + H2O (R04170, EC 4.2.1.17). Catalysed by enoyl-CoA hydratase: FXN65_11715, FXN65_11840, FXN65_16310; 3-hydroxyacyl-CoA dehydrogenase / enoyl-CoA hydratase / 3-hydroxybutyryl-CoA epimerase: FXN65_17080; 3-hydroxyacyl-CoA dehydrogenase / enoyl-CoA hydratase / 3-hydroxybutyryl-CoA epimerase / enoyl-CoA isomerase: fadB.
Step 11: (S)-3-Hydroxydodecanoyl-CoA <=> 3-Oxododecanoyl-CoA. (S)-3-Hydroxydodecanoyl-CoA + NAD+ <=> 3-Oxododecanoyl-CoA + NADH + H+ (R04741, EC 1.1.1.35). Catalysed by 3-hydroxyacyl-CoA dehydrogenase / enoyl-CoA hydratase / 3-hydroxybutyryl-CoA epimerase: FXN65_17080; 3-hydroxyacyl-CoA dehydrogenase / enoyl-CoA hydratase / 3-hydroxybutyryl-CoA epimerase / enoyl-CoA isomerase: fadB; 3-hydroxyacyl-CoA dehydrogenase: FXN65_13170.
Step 12: 3-Oxododecanoyl-CoA <=> Decanoyl-CoA + Acetyl-CoA. Decanoyl-CoA + Acetyl-CoA <=> CoA + 3-Oxododecanoyl-CoA (R04742, EC 2.3.1.16). Catalysed by acetyl-CoA acyltransferase: FXN65_06340, FXN65_06395, FXN65_12695, FXN65_13165, FXN65_06215, fadA, FXN65_18860.
Step 13: Decanoyl-CoA => trans-Dec-2-enoyl-CoA. Decanoyl-CoA + FAD <=> trans-Dec-2-enoyl-CoA + FADH2 (R04754, EC 1.3.8.7, 1.3.8.8, 1.3.99.-). Catalysed by acyl-CoA dehydrogenase: FXN65_08180, FXN65_11850, FXN65_13730, FXN65_18880, FXN65_25580; long-chain-acyl-CoA dehydrogenase: FXN65_04895, FXN65_19650; acyl-CoA dehydrogenase: FXN65_16730.
Step 14: trans-Dec-2-enoyl-CoA <=> (S)-Hydroxydecanoyl-CoA. (S)-Hydroxydecanoyl-CoA <=> trans-Dec-2-enoyl-CoA + H2O (R04744, EC 4.2.1.17). Catalysed by enoyl-CoA hydratase: FXN65_11715, FXN65_11840, FXN65_16310; 3-hydroxyacyl-CoA dehydrogenase / enoyl-CoA hydratase / 3-hydroxybutyryl-CoA epimerase: FXN65_17080; 3-hydroxyacyl-CoA dehydrogenase / enoyl-CoA hydratase / 3-hydroxybutyryl-CoA epimerase / enoyl-CoA isomerase: fadB.
Step 15: (S)-Hydroxydecanoyl-CoA <=> 3-Oxodecanoyl-CoA. (S)-Hydroxydecanoyl-CoA + NAD+ <=> 3-Oxodecanoyl-CoA + NADH + H+ (R04743, EC 1.1.1.35). Catalysed by 3-hydroxyacyl-CoA dehydrogenase: FXN65_13170.
Step 16: 3-Oxodecanoyl-CoA <=> Octanoyl-CoA + Acetyl-CoA. Octanoyl-CoA + Acetyl-CoA <=> CoA + 3-Oxodecanoyl-CoA (R03778, EC 2.3.1.16). Catalysed by acetyl-CoA acyltransferase: FXN65_06340, FXN65_06395, FXN65_12695, FXN65_13165, FXN65_06215, fadA, FXN65_18860.
Step 17: Octanoyl-CoA => trans-Oct-2-enoyl-CoA. Octanoyl-CoA + FAD <=> trans-Oct-2-enoyl-CoA + FADH2 (R03777, EC 1.3.8.7, 1.3.8.8, 1.3.99.-). Catalysed by acyl-CoA dehydrogenase: FXN65_08180, FXN65_11850, FXN65_13730, FXN65_18880, FXN65_25580; long-chain-acyl-CoA dehydrogenase: FXN65_04895, FXN65_19650; acyl-CoA dehydrogenase: FXN65_16730.
Step 18: trans-Oct-2-enoyl-CoA <=> (S)-3-Hydroxyoctanoyl-CoA. (S)-3-Hydroxyoctanoyl-CoA <=> trans-Oct-2-enoyl-CoA + H2O (R04746, EC 4.2.1.17). Catalysed by enoyl-CoA hydratase: FXN65_11715, FXN65_11840, FXN65_16310; 3-hydroxyacyl-CoA dehydrogenase / enoyl-CoA hydratase / 3-hydroxybutyryl-CoA epimerase: FXN65_17080; 3-hydroxyacyl-CoA dehydrogenase / enoyl-CoA hydratase / 3-hydroxybutyryl-CoA epimerase / enoyl-CoA isomerase: fadB.
Step 19: (S)-3-Hydroxyoctanoyl-CoA <=> 3-Oxooctanoyl-CoA. (S)-3-Hydroxyoctanoyl-CoA + NAD+ <=> 3-Oxooctanoyl-CoA + NADH + H+ (R04745, EC 1.1.1.35). Catalysed by 3-hydroxyacyl-CoA dehydrogenase / enoyl-CoA hydratase / 3-hydroxybutyryl-CoA epimerase: FXN65_17080; 3-hydroxyacyl-CoA dehydrogenase / enoyl-CoA hydratase / 3-hydroxybutyryl-CoA epimerase / enoyl-CoA isomerase: fadB; 3-hydroxyacyl-CoA dehydrogenase: FXN65_13170.
Step 20: 3-Oxooctanoyl-CoA <=> Hexanoyl-CoA + Acetyl-CoA. Hexanoyl-CoA + Acetyl-CoA <=> CoA + 3-Oxooctanoyl-CoA (R04747, EC 2.3.1.16). Catalysed by acetyl-CoA acyltransferase: FXN65_06340, FXN65_06395, FXN65_12695, FXN65_13165, FXN65_06215, fadA, FXN65_18860.
Step 21: Hexanoyl-CoA => trans-Hex-2-enoyl-CoA. Hexanoyl-CoA + FAD <=> trans-Hex-2-enoyl-CoA + FADH2 (R04751, EC 1.3.8.1, 1.3.8.7, 1.3.8.8, 1.3.99.-). Catalysed by butyryl-CoA dehydrogenase: FXN65_11835; acyl-CoA dehydrogenase: FXN65_08180, FXN65_11850, FXN65_13730, FXN65_18880, FXN65_25580; long-chain-acyl-CoA dehydrogenase: FXN65_04895, FXN65_19650; acyl-CoA dehydrogenase: FXN65_16730.
Step 22: trans-Hex-2-enoyl-CoA <=> (S)-Hydroxyhexanoyl-CoA. (S)-Hydroxyhexanoyl-CoA <=> trans-Hex-2-enoyl-CoA + H2O (R04749, EC 4.2.1.17). Catalysed by enoyl-CoA hydratase: FXN65_11715, FXN65_11840, FXN65_16310; 3-hydroxyacyl-CoA dehydrogenase / enoyl-CoA hydratase / 3-hydroxybutyryl-CoA epimerase: FXN65_17080; 3-hydroxyacyl-CoA dehydrogenase / enoyl-CoA hydratase / 3-hydroxybutyryl-CoA epimerase / enoyl-CoA isomerase: fadB.
Step 23: (S)-Hydroxyhexanoyl-CoA <=> 3-Oxohexanoyl-CoA. (S)-Hydroxyhexanoyl-CoA + NAD+ <=> 3-Oxohexanoyl-CoA + NADH + H+ (R04748, EC 1.1.1.35). Catalysed by 3-hydroxyacyl-CoA dehydrogenase / enoyl-CoA hydratase / 3-hydroxybutyryl-CoA epimerase: FXN65_17080; 3-hydroxyacyl-CoA dehydrogenase / enoyl-CoA hydratase / 3-hydroxybutyryl-CoA epimerase / enoyl-CoA isomerase: fadB; 3-hydroxyacyl-CoA dehydrogenase: FXN65_13170.
Step 24: 3-Oxohexanoyl-CoA <=> Butanoyl-CoA + Acetyl-CoA. Acetyl-CoA + Butanoyl-CoA <=> CoA + 3-Oxohexanoyl-CoA (R01177, EC 2.3.1.16, 2.3.1.9). Catalysed by acetyl-CoA C-acetyltransferase: FXN65_06340, FXN65_06395, FXN65_10970, FXN65_11830, FXN65_12695, FXN65_13165, FXN65_13755, FXN65_17085, FXN65_23060, FXN65_23670, FXN65_24615; acetyl-CoA acyltransferase: FXN65_06340, FXN65_06395, FXN65_12695, FXN65_13165, FXN65_06215, fadA, FXN65_18860.
Step 25: Butanoyl-CoA <=> Crotonoyl-CoA. Butanoyl-CoA + FAD <=> FADH2 + Crotonoyl-CoA (R01175, EC 1.3.8.1, 1.3.8.7, 1.3.99.-). Catalysed by butyryl-CoA dehydrogenase: FXN65_11835; acyl-CoA dehydrogenase: FXN65_08180, FXN65_11850, FXN65_13730, FXN65_18880, FXN65_25580; acyl-CoA dehydrogenase: FXN65_16730.
Step 26: Crotonoyl-CoA <=> (S)-3-Hydroxybutanoyl-CoA. (S)-3-Hydroxybutanoyl-CoA <=> Crotonoyl-CoA + H2O (R03026, EC 4.2.1.17). Catalysed by enoyl-CoA hydratase: FXN65_11715, FXN65_11840, FXN65_16310; 3-hydroxyacyl-CoA dehydrogenase / enoyl-CoA hydratase / 3-hydroxybutyryl-CoA epimerase: FXN65_17080; 3-hydroxyacyl-CoA dehydrogenase / enoyl-CoA hydratase / 3-hydroxybutyryl-CoA epimerase / enoyl-CoA isomerase: fadB.
Step 27: (S)-3-Hydroxybutanoyl-CoA <=> Acetoacetyl-CoA. (S)-3-Hydroxybutanoyl-CoA + NAD+ <=> Acetoacetyl-CoA + NADH + H+ (R01975, EC 1.1.1.35). Catalysed by 3-hydroxyacyl-CoA dehydrogenase / enoyl-CoA hydratase / 3-hydroxybutyryl-CoA epimerase: FXN65_17080; 3-hydroxyacyl-CoA dehydrogenase / enoyl-CoA hydratase / 3-hydroxybutyryl-CoA epimerase / enoyl-CoA isomerase: fadB; 3-hydroxyacyl-CoA dehydrogenase: FXN65_13170.
Step 28: Acetoacetyl-CoA <=> Acetyl-CoA. 2 Acetyl-CoA <=> CoA + Acetoacetyl-CoA (R00238, EC 2.3.1.16, 2.3.1.9). Catalysed by acetyl-CoA C-acetyltransferase: FXN65_06340, FXN65_06395, FXN65_10970, FXN65_11830, FXN65_12695, FXN65_13165, FXN65_13755, FXN65_17085, FXN65_23060, FXN65_23670, FXN65_24615; acetyl-CoA acyltransferase: FXN65_06340, FXN65_06395, FXN65_12695, FXN65_13165, FXN65_06215, fadA, FXN65_18860.

## Reaction sequence 3 (genes listed for only part of it)
Step 1: Acetyl-CoA => Malonyl-CoA. ATP + Acetyl-CoA + HCO3- <=> ADP + Orthophosphate + Malonyl-CoA (R00742, EC 6.4.1.2). Catalysed by acetyl-CoA carboxylase, biotin carboxylase subunit: accC (FXN65_24955); acetyl-CoA carboxylase carboxyl transferase subunit alpha: accA (FXN65_21865); acetyl-CoA carboxylase carboxyl transferase subunit beta: FXN65_09345; acetyl-CoA carboxylase biotin carboxyl carrier protein: FXN65_24950.
Step 2: Malonyl-CoA => Malonyl-[acyl-carrier protein]. Malonyl-CoA + Acyl-carrier protein <=> CoA + Malonyl-[acyl-carrier protein] (R01626, EC 2.3.1.39). Catalysed by [acyl-carrier-protein] S-malonyltransferase: fabD (FXN65_18620).
Step 3: From the substrate of step 1: Acetyl-CoA => Acetyl-[acyl-carrier protein]. Reaction R01624. No gene is listed for this step.
Step 4: Acetyl-[acyl-carrier protein] + Malonyl-[acyl-carrier protein] => Acetoacetyl-[acp]. Reaction R04355 (fabB, fabF), as in step 1 of reaction sequence 1.
* Alternative to steps 3-4: Acetyl-CoA + Malonyl-[acyl-carrier protein] => Acetoacetyl-[acp]. Acetyl-CoA + Malonyl-[acyl-carrier protein] <=> Acetoacetyl-[acp] + CoA + CO2 (R10707, EC 2.3.1.180). Catalysed by acetoacetyl-[acyl-carrier protein] synthase: FXN65_26485.

## Further reactions
* Hexadecanoic acid => Palmitoyl-CoA. ATP + Hexadecanoic acid + CoA <=> AMP + Palmitoyl-CoA + Diphosphate (R01280, EC 6.2.1.3). Catalysed by long-chain-fatty-acid---CoA ligase: FXN65_10220, FXN65_13125, FXN65_13580, FXN65_19640, FXN65_20505, FXN65_20510.
* Hexadecanoyl-[acp] => 3-Oxostearoyl-[acp]. Hexadecanoyl-[acp] + Malonyl-[acyl-carrier protein] <=> 3-Oxostearoyl-[acp] + Acyl-carrier protein + CO2 (R07762, EC 2.3.1.179, 2.3.1.41). Catalysed by 3-oxoacyl-[acyl-carrier-protein] synthase I: fabB; 3-oxoacyl-[acyl-carrier-protein] synthase II: fabF.
* 3-Oxostearoyl-[acp] => (3R)-3-Hydroxyoctadecanoyl-[acyl-carrier protein]. 3-Oxostearoyl-[acp] + NADPH + H+ <=> (3R)-3-Hydroxyoctadecanoyl-[acyl-carrier protein] + NADP+ (R07763, EC 1.1.1.100). Catalysed by 3-oxoacyl-[acyl-carrier protein] reductase: FXN65_06715, FXN65_07555, FXN65_09000, FXN65_11985, FXN65_12795, fabG, FXN65_22710, FXN65_24620.
* (3R)-3-Hydroxyoctadecanoyl-[acyl-carrier protein] => (2E)-Octadecenoyl-[acp]. (3R)-3-Hydroxyoctadecanoyl-[acyl-carrier protein] <=> (2E)-Octadecenoyl-[acp] + H2O (R07764, EC 2.3.1.-, 4.2.1.-). Catalysed by 3-hydroxyacyl-[acyl-carrier-protein] dehydratase: fabZ.
* (2E)-Octadecenoyl-[acp] => Octadecanoyl-[acyl-carrier protein]. (2E)-Octadecenoyl-[acp] + NADH + H+ <=> Octadecanoyl-[acyl-carrier protein] + NAD+ (R07765, EC 1.3.1.9). Catalysed by enoyl-[acyl-carrier protein] reductase I: FXN65_18000.
* Links Stearoyl-CoA and Oleoyl-CoA. Stearoyl-CoA + 2 Ferrocytochrome b5 + Oxygen + 2 H+ <=> Oleoyl-CoA + 2 Ferricytochrome b5 + 2 H2O (R02222, EC 1.14.19.1). Catalysed by stearoyl-CoA desaturase (Delta-9 desaturase): FXN65_00865.
* Links Stearoyl-CoA and Oleoyl-CoA. Stearoyl-CoA + NADPH + H+ + Oxygen <=> Oleoyl-CoA + NADP+ + 2 H2O (R12048, EC 1.14.19.-). Catalysed by NADPH-dependent stearoyl-CoA 9-desaturase: FXN65_25130; stearoyl-CoA 9-desaturase NADPH oxidoreductase: FXN65_25135.

Name of this pathway: Fatty acid metabolism - Metapseudomonas lalkuanensis
KEGG pathway plal01212
Class: Pathway map

## Modules complete in this genome
* beta-Oxidation, acyl-CoA synthesis (M00086)
* Fatty acid biosynthesis, initiation (M00082)
* Fatty acid biosynthesis, elongation (M00083)
* beta-Oxidation (M00087)

## Related pathways
* Citrate cycle (TCA cycle)
